One subsystem of 1262948.0 (lanl/friendlyNets), a genome-scale metabolic model of Roseburia sp. CAG:471: 11 reactions and 9 genes.
The model file names no subsystems; reactions are grouped by the subsystem or pathway that their identifiers have in BiGG, VMH, KEGG or MetaCyc, so a group may be only a fragment of its pathway.

1. ATP:2-amino-4-hydroxy-6-hydroxymethyl-7,8-dihydropteridine 6'-pyrophosphotransferase, EC 2.7.6.3
   6-hydroxymethyl dihydropterin + ATP -> AMP + H+ + 2-Amino-4-hydroxy-6-hydroxymethyl-7-8-dihydropteridinediphosphate  (cytosol)
   Genes: CDD99025.1

2. 2-amino-4-hydroxy-6-hydroxymethyl-7,8-dihydropteridine-diphosphate:4-aminobenzoate 2-amino-4-hydroxydihydropteridine-6-methenyltransferase, EC 2.5.1.15
   ABEE + 2-Amino-4-hydroxy-6-hydroxymethyl-7-8-dihydropteridinediphosphate -> PPi + H+ + Dihydropteroate  (cytosol)
   Genes: CDD99025.1 or CDD99024.1

3. 2-amino-4-hydroxy-6-hydroxymethyl-7,8-dihydropteridine:4-aminobenzoate 2-amino-4-hydroxydihydropteridine-6-methenyltransferase, EC 2.5.1.15
   ABEE + 6-hydroxymethyl dihydropterin <-> H2O + Dihydropteroate  (cytosol)
   Genes: CDD99025.1 or CDD99024.1

4. 7,8-dihydropteroate:L-glutamate ligase (ADP-forming), EC 6.3.2.12, 6.3.2.17
   ATP + L-Glutamate + Dihydropteroate -> ADP + Phosphate + H+ + Dihydrofolate  (cytosol)
   Genes: (CDD98776.1 or CDE00860.1) and (CDD98776.1 or CDE00860.1)

5. GTP 8,9-hydrolase, EC 3.5.4.16
   H2O + GTP -> Formamidopyrimidine nucleoside triphosphate  (cytosol)
   Genes: CDD99022.1

6. formamidopyrimidine nucleoside triphosphate amidohydrolase, EC 3.5.4.16
   Formamidopyrimidine nucleoside triphosphate + H2O <-> Formate + 2,5-Diaminopyrimidine nucleoside triphosphate + H+  (cytosol)
   Genes: CDD99022.1

7. 2,5-Diaminopyrimidine nucleoside triphosphate mutase, EC 3.5.4.16
   2,5-Diaminopyrimidine nucleoside triphosphate <-> 2,5-Diamino-6-(5'-triphosphoryl-3',4'-trihydroxy-2'-oxopentyl)- amino-4-oxopyrimidine  (cytosol)
   Genes: CDE01463.1 or CDD99022.1

8. 2-Amino-4-hydroxy-6-(erythro-1,2,3-trihydroxypropyl) dihydropteridine triphosphate hydrolase, EC 3.5.4.16
   2,5-Diamino-6-(5'-triphosphoryl-3',4'-trihydroxy-2'-oxopentyl)- amino-4-oxopyrimidine -> 7,8-Dihydroneopterin 3'-triphosphate + H2O  (cytosol)
   Genes: CDD99022.1 or CDD99579.1

9. 2-Amino-4-hydroxy-6-(erythro-1,2,3-trihydroxypropyl) dihydropteridine triphosphate phosphohydrolase (alkaline optimum), EC 3.1.3.1
   3 H2O + 7,8-Dihydroneopterin 3'-triphosphate -> Dihydroneopterin + 3 Phosphate + 3 H+  (cytosol)
   Genes: CDD99023.1

10. Tetrahydrofolate:L-glutamate gamma-ligase (ADP-forming), EC 6.3.2.17
   ATP + L-Glutamate + Tetrahydrofolate -> THF-L-glutamate + ADP + Phosphate + H+  (cytosol)
   Genes: CDD98776.1 or CDE00860.1

11. 7-aminomethyl-7-carbaguanine:NADP+ oxidoreductase, EC 1.7.1.13
   Base Q + 2 NADP <-> 7-Cyano-7-deazaguanine + 2 NADPH + 3 H+  (cytosol)
   Genes: CDE00463.1

Genes: CDD99025.1, CDD99024.1, CDD99022.1, CDD99579.1, CDE01463.1, CDD99023.1, CDD98776.1, CDE00860.1, CDE00463.1

Subsystem: Folate biosynthesis